Valine, leucine and isoleucine degradation in Mycoplasmoides pneumoniae M29
Subsystem of 1441379.3 (emmamglass/Bacterial_Pathogens_GENRE_Database), a genome-scale metabolic model of Mycoplasmoides pneumoniae M29. It holds 4 reactions and 1 gene.
The model file names no subsystems; reactions are grouped by the subsystem or pathway that their identifiers have in BiGG, VMH, KEGG or MetaCyc, so a group may be only a fragment of its pathway.
Gene identifiers with a prefix, such as dex:HWD60_13890, appear to be sequence matches in KEGG and can belong to other species.

1. (S)-3-Hydroxyisobutyryl-CoA hydro-lyase (rxn02949_c), EC 4.2.1.17
   Methacrylyl-CoA + H2O <=> (S)-3-Hydroxyisobutyryl-CoA  (cytosol)
   Genes: dex:HWD60_13890

2. Enoyl-Coa Hydratase, 3-Hydroxyisovaleryl-Coa Forming (rxn35541_c), EC 4.2.1.17
   Dimethylacryloyl-CoA + H2O <=> 3-Hydroxyisovaleryl-CoA  (cytosol)
   Genes: dex:HWD60_13890

3. Unsaturated Acyl-Coa Hydratase (rxn37861_c), EC 4.2.1.17
   2-methyl-3-hydroxy-butyryl-CoA <=> Tiglyl-CoA + H2O  (cytosol)
   Genes: dex:HWD60_13890

4. L-Isoleucine:2-oxoglutarate aminotransferase (rxn01575_c), EC 2.6.1.42
   2-Oxoglutarate + L-Isoleucine <=> L-Glutamate + 3MOP  (cytosol)